Path2Models BMID000000140606: Galactose metabolism
Organism: Actinobacillus pleuropneumoniae serotype 7 (strain AP76)
17 reactions and 13 genes.
The model assigns no subsystems; reactions are grouped by the KEGG pathway of their KEGG reaction, so a group may be only a fragment of its pathway. Arrows are two-way because the pipeline did not curate directions.

- H(+) + diphosphate(3-) + UDP-D-glucose(2-) <=> H(+) + UTP (3-) + alpha-D-glucose 1-phosphate(2-) in the intracellular. UTP:alpha-D-glucose-1-phosphate uridylyltransferase (EC 2.7.7.9), encoded by APP7_0691 or MetaCyc_GJI0_705_MONOMER. KEGG R00289.
- alpha-D-galactose 1-phosphate(2-) + UDP-D-glucose(2-) <=> alpha-D-glucose 1-phosphate(2-) + UDP-alpha-D-galactose in the intracellular. UDP-glucose:alpha-D-galactose-1-phosphate uridylyltransferase (EC 2.7.7.12), encoded by APP7_1047 or MetaCyc_GJI0_1069_MONOMER. KEGG R00955.
- alpha-D-glucose 6-phosphate(2-) <=> alpha-D-glucose 1-phosphate(2-) in the intracellular. alpha-D-Glucose 1-phosphate 1,6-phosphomutase (EC 5.4.2.10, 5.4.2.2, 5.4.2.5, 5.4.2.6, 5.4.2.8), encoded by MetaCyc_GJI0_649_MONOMER. KEGG R00959.
- UDP-D-glucose(2-) <=> UDP-alpha-D-galactose in the intracellular. UDP-glucose 4-epimerase (EC 5.1.3.2), encoded by APP7_1352 or MetaCyc_GJI0_1385_MONOMER. KEGG R00291.
- H(+) + diphosphate(3-) + UDP-alpha-D-galactose <=> H(+) + UTP (3-) + alpha-D-galactose 1-phosphate(2-) in the intracellular. UTP:alpha-D-galactose-1-phosphate uridylyltransferase (EC 2.7.7.10), encoded by APP7_1047. KEGG R00502.
- H(+) + alpha-D-galactose 1-phosphate(2-) + ADP <=> ATP + D-galactopyranose in the intracellular. ATP:D-galactose 1-phosphotransferase (EC 2.7.1.6), encoded by APP7_1048. KEGG R01092.
- H2O + lactose <=> D-galactopyranose + alpha-D-glucose in the intracellular. Lactose galactohydrolase (EC 3.2.1.108, 3.2.1.23), encoded by APP7_1050. KEGG R01678, R06098.
- H2O + galactan <=> galactan + D-galactopyranose in the intracellular. Galactan galactohydrolase (EC 3.2.1.23), encoded by APP7_1050. KEGG R01105, R06202.
- 2 H(+) + D-tagatose 1,6-bisphosphate + UDP <=> UTP (3-) + D-tagatofuranose 6-phosphate(2-) in the intracellular. UTP:D-Tagatose 6-phosphate 1-phosphotransferase (EC 2.7.1.11), encoded by APP7_1182. KEGG R03238.
- H(+) + D-tagatose 1,6-bisphosphate + ADP <=> ATP + D-tagatofuranose 6-phosphate(2-) in the intracellular. ATP:D-tagatose-6-phosphate 1-phosphotransferase (EC 2.7.1.11, 2.7.1.144, 2.7.1.145, 2.7.1.56), encoded by APP7_1182. KEGG R03236.
- 2 H(+) + D-tagatose 1,6-bisphosphate + CDP <=> CTP(3-) + D-tagatofuranose 6-phosphate(2-) in the intracellular. CTP:D-Tagatose 6-phosphate 1-phosphotransferase (EC 2.7.1.11), encoded by APP7_1182. KEGG R03237.
- 2 H(+) + D-tagatose 1,6-bisphosphate + IDP <=> ITP(3-) + D-tagatofuranose 6-phosphate(2-) in the intracellular. ITP:D-Tagatose 6-phosphate 1-phosphotransferase (EC 2.7.1.11), encoded by APP7_1182. KEGG R03239.
- UDP-alpha-D-galactose <=> UDP-alpha-D-galactofuranose in the intracellular. UDP-D-galactopyranose furanomutase (EC 5.4.99.9), no gene assigned. KEGG R00505.
- stachyose + H2O <=> beta-D-fructofuranose + manninotriose in the intracellular. Stachyose fructohydrolase (EC 3.2.1.26), encoded by APP7_2120. KEGG R03635, R06101.
- sucrose + H2O <=> beta-D-fructofuranose + D-glucopyranose in the intracellular. sucrose glucohydrolase (EC 3.2.1.10, 3.2.1.20, 3.2.1.26, 3.2.1.48), encoded by APP7_1078. KEGG R00801, R06087.
- H2O + raffinose <=> melibiose + beta-D-fructofuranose in the intracellular. Raffinose fructohydrolase (EC 3.2.1.26), encoded by APP7_2120. KEGG R02410, R06100.
- H2O + N-acetyl-D-galactosamine 6-phosphate <=> acetate + D-galactosamine 6-phosphate in the intracellular. N-acetyl-D-galactosamine 6-phosphate amidohydrolase (EC 3.5.1.25), encoded by MetaCyc_GJI0_1910_MONOMER. KEGG R05168.